One subsystem of Staphylococcus aureus RF122 SEED model (ModelSEED/ProjectNotebooks), a genome-scale metabolic model of Staphylococcus aureus RF122: 17 reactions and 10 genes.

1. GTP 7,8-8,9-dihydrolase, EC 3.5.4.16
   H2O + GTP => Formamidopyrimidine nucleoside triphosphate  (cytosol)
   Genes: peg.11

2. Formamidopyrimidine nucleoside triphosphate 7,8-8,9-dihydrolase, EC 3.5.4.16
   H2O + Formamidopyrimidine nucleoside triphosphate <=> Formate + H+ + 2,5-Diaminopyrimidine nucleoside triphosphate  (cytosol)
   Genes: peg.11

3. Formate:tetrahydrofolate ligase (ADP-forming), EC 3.5.4.9
   ATP + Formate + Tetrahydrofolate <=> ADP + Phosphate + 10-Formyltetrahydrofolate  (cytosol)
   Genes: peg.1048

4. GTP 7,8-8,9-dihydrolase, EC 3.5.4.16
   2,5-Diaminopyrimidine nucleoside triphosphate <=> 2,5-Diamino-6-(5'-triphosphoryl-3',4'-trihydroxy-2'-oxopentyl)- amino-4-oxopyrimidine  (cytosol)
   Genes: peg.11

5. 2-Amino-4-hydroxy-6-(erythro-1,2,3-trihydroxypropyl), EC 3.5.4.16
   2,5-Diamino-6-(5'-triphosphoryl-3',4'-trihydroxy-2'-oxopentyl)- amino-4-oxopyrimidine => H2O + 7,8-Dihydroneopterin 3'-triphosphate  (cytosol)
   Genes: peg.11

6. 2-Amino-4-hydroxy-6-(D-erythro-1,2,3-trihydroxypropyl)-7,8-, EC 4.1.2.25
   Dihydroneopterin <=> Glycolaldehyde + 6-hydroxymethyl dihydropterin  (cytosol)
   Genes: peg.45

7. ATP:2-amino-4-hydroxy-6-hydroxymethyl-7,8-dihydropteridine, EC 2.7.6.3
   ATP + 6-hydroxymethyl dihydropterin <=> AMP + 2-Amino-4-hydroxy-6-hydroxymethyl-7-8-dihydropteridinediphosphate  (cytosol)
   Genes: peg.46

8. 2-Amino-4-hydroxy-6-hydroxymethyl-7,8-dihydropteridine-, EC 2.5.1.15
   ABEE + 2-Amino-4-hydroxy-6-hydroxymethyl-7-8-dihydropteridinediphosphate => PPi + Dihydropteroate  (cytosol)
   Genes: peg.44

9. 2-Amino-4-hydroxy-6-hydroxymethyl-7,8-dihydropteridine:4-, EC 2.5.1.15
   ABEE + 6-hydroxymethyl dihydropterin <=> H2O + Dihydropteroate  (cytosol)
   Genes: peg.44

10. 7,8-dihydropteroate:L-glutamate ligase (ADP-forming), EC 6.3.2.12
   ATP + L-Glutamate + Dihydropteroate => ADP + Phosphate + H+ + Dihydrofolate  (cytosol)
   Genes: peg.1456

11. 5,6,7,8-Tetrahydrofolate:NADP+ oxidoreductase, EC 1.5.1.3
   NADP + Tetrahydrofolate <=> NADPH + H+ + Dihydrofolate  (cytosol)
   Genes: peg.841

12. Dihydrofolate:NADP+ oxidoreductase, EC 1.5.1.3
   NADP + Dihydrofolate <=> NADPH + H+ + Folate  (cytosol)
   Genes: peg.841

13. 5,10-Methylenetetrahydrofolate:glycine hydroxymethyltransferase, EC 2.1.2.1
   H2O + Glycine + 5-10-Methylenetetrahydrofolate <=> L-Serine + Tetrahydrofolate  (cytosol)
   Genes: peg.1936

14. Tetrahydrofolate:L-glutamate gamma-ligase (ADP-forming), EC 6.3.2.17
   ATP + L-Glutamate + Tetrahydrofolate => ADP + Phosphate + H+ + THF-L-glutamate  (cytosol)
   Genes: peg.1456

15. 5,10-methylenetetrahydrofolate:NADP+ oxidoreductase, EC 1.5.1.5
   NADP + 5-10-Methylenetetrahydrofolate <=> NADPH + 5-10-Methenyltetrahydrofolate  (cytosol)
   Genes: peg.1048

16. chorismate:L-glutamine aminotransferase, EC 2.6.1.85
   L-Glutamine + Chorismate <=> L-Glutamate + ADC  (cytosol)
   Genes: peg.742

17. 4-amino-4-deoxychorismate pyruvate-lyase, EC 4.1.3.38
   ADC => Pyruvate + H+ + ABEE  (cytosol)
   Genes: peg.744

Subsystem: Folate Biosynthesis